Riboflavin metabolism in Gardnerella vaginalis 6420B
Subsystem of 698954.3 (emmamglass/bacterialvaginosis_interactions), a genome-scale metabolic model of Gardnerella vaginalis 6420B. It holds 4 reactions and 3 genes.
The model file names no subsystems; reactions are grouped by the subsystem or pathway that their identifiers have in BiGG, VMH, KEGG or MetaCyc, so a group may be only a fragment of its pathway.
The model names genes by KEGG entries, such as lbw:C3V36_08805. These are probably homologs, not this organism's own genes.

reaction | equation | compartment | EC | gene rule | PMID
rxn31834_c: 5-amino-6-(5-phosphoribitylamino)uracil phosphatase | 5-Amino-6--5-phosphoribitylaminouracil + H2O → 4--1-D-Ribitylamino-5-aminouracil + Phosphate | cytosol | 3.1.3.-, 3.1.3.104 | lbw:C3V36_08805 | -
rxn32424_c: ATP:riboflavin 5'-phosphotransferase | Riboflavin + ATP ⇌ ADP + FMN | cytosol | 2.7.1.26 | sbr:SY1_23010 or gva:HMPREF0424_0288 | -
rxn33129_c: ATP:FMN adenylyltransferase | ATP + FMN → FAD + PPi | cytosol | 2.7.7.2 | sbr:SY1_23010 or gva:HMPREF0424_0288 | -
rxn00121_c: FAD nucleotidohydrolase | FAD + H2O → FMN + AMP + 2 H+ | cytosol | 3.6.1.18, 3.6.1.9 | - | -